KBase model GCF_000023245.1: genome-scale metabolic model of Actinosynnema mirum DSM 43827

The model has 1261 reactions, 1158 metabolites and 1074 genes. Metabolites by compartment: cytosol 1067, extracellular space 91.
The model file names no subsystems; reactions are grouped by the subsystem or pathway that their identifiers have in BiGG, VMH, KEGG or MetaCyc, so a group may be only a fragment of its pathway.

Subsystems (reactions, genes):
- Reactions with no subsystem: 210, 291
- Exchange and demand reactions: 94, 0
- Glycerophospholipid metabolism: 83, 18
- Transport: 58, 71
- Purine metabolism: 57, 53
- Pyrimidine metabolism: 44, 40
- Porphyrin and chlorophyll metabolism: 36, 31
- Transport, Inner Membrane: 35, 47
- Arginine and proline metabolism: 30, 38
- Fatty acid biosynthesis: 29, 76
- Valine, leucine and isoleucine degradation: 22, 42
- Glycine, serine and threonine metabolism: 22, 37
- Cysteine and methionine metabolism: 20, 23
- Phenylalanine, tyrosine and tryptophan biosynthesis: 19, 23
- Pentose phosphate pathway: 19, 26
- Glycolysis / Gluconeogenesis: 18, 35
- Fatty acid elongation: 18, 24
- Ubiquinone and other terpenoid-quinone biosynthesis: 16, 13
- Histidine metabolism: 16, 24
- Lipopolysaccharide biosynthesis: 16, 0
- Nicotinate and nicotinamide metabolism: 14, 15
- Folate biosynthesis: 13, 11
- Starch and sucrose metabolism: 13, 16
- Terpenoid backbone biosynthesis: 13, 12
- Alanine, aspartate and glutamate metabolism: 13, 20
- Inorganic Ion Transport and Metabolism: 11, 24
- Citrate cycle (TCA cycle): 11, 12
- Pantothenate and CoA biosynthesis: 11, 9
- Amino sugar and nucleotide sugar metabolism: 11, 19
- Oxidative Phosphorylation: 10, 25
- Pentose and glucuronate interconversions: 10, 10
- Lysine biosynthesis: 10, 8
- Galactose metabolism: 10, 13
- Lipopolysaccharide Biosynthesis / Recycling: 10, 0
- Riboflavin metabolism: 9, 6
- Valine, leucine and isoleucine biosynthesis: 9, 7
- Glyoxylate and dicarboxylate metabolism: 9, 17
- Alternate Carbon Metabolism: 8, 11
- Pyruvate metabolism: 8, 11
- Peptidoglycan biosynthesis: 7, 5
- One carbon pool by folate: 7, 6
- Fatty Acid Degradation: 7, 32
- Cofactor and Prosthetic Group Biosynthesis: 6, 13
- Streptomycin biosynthesis: 6, 12
- Vitamin B6 metabolism: 6, 8
- Propanoate metabolism: 6, 6
- Thiamine metabolism: 6, 7
- Inositol phosphate metabolism: 6, 7
- Fructose and mannose metabolism: 6, 6
- Benzoate degradation: 5, 8
- Lysine degradation: 5, 17
- beta-Alanine metabolism: 5, 20
- Phenylalanine metabolism: 5, 16
- Tryptophan metabolism: 5, 8
- Nitrogen metabolism: 5, 12
- Tyrosine metabolism: 4, 5
- Glycerolipid metabolism: 4, 17
- Carotenoid biosynthesis: 3, 1
- Methane metabolism: 3, 3
- Carbon fixation in photosynthetic organisms: 3, 6
- Sulfur metabolism: 3, 4
- D-Glutamine and D-glutamate metabolism: 3, 3
- Glutathione metabolism: 3, 11
- Biotin metabolism: 3, 3
- Cysteine Metabolism: 2, 4
- Ascorbate and aldarate metabolism: 2, 1
- Taurine and hypotaurine metabolism: 2, 3
- Transport, Vacuolar: 2, 1
- Aminobenzoate degradation: 2, 3
- superpathway of chorismate metabolism: 2, 1
- Citric Acid Cycle: 2, 6
- L-idonate degradation: 2, 2
- adenosylcobalamin biosynthesis II (aerobic): 2, 2
- D-Alanine metabolism: 2, 1
- aerobic respiration I (cytochrome c): 2, 9
- long-chain fatty acid activation: 2, 24
- Valine, leucine, and isoleucine metabolism: 2, 7
- Lipid A-core biosynthesis (E. coli K-12): 2, 0
- Biosynthesis of siderophore group nonribosomal peptides: 1, 3
- (aminomethyl)phosphonate degradation: 1, 1
- Methionine Metabolism: 1, 1
- Amino acids and related molecules: 1, 1
- spermine and spermidine degradation I: 1, 1
- Purine and Pyrimidine Biosynthesis: 1, 1
- Transport, extracellular: 1, 1
- Cyanoamino acid metabolism: 1, 2
- Vitamin B12 metabolism: 1, 1
- glycerol degradation I: 1, 1
- Butirosin and neomycin biosynthesis: 1, 2
- Teichoic acid biosynthesis: 1, 2
- Peptidoglycan Metabolism: 1, 2
- Transport, Outer Membrane Porin: 1, 2
- Oxidoreduction of electron transfer metabolites: 1, 18
- Alanine and Aspartate Metabolism: 1, 1
- Lipids: 1, 7
- glycerol degradation V: 1, 3
- formaldehyde oxidation II (glutathione-dependent): 1, 1
- heterolactic fermentation: 1, 2
- ATP biosynthesis: 1, 6
- Carbohydrates and related molecules: 1, 1
- Butanoate metabolism: 1, 25
- ophiobolin F biosynthesis: 1, 2
- enterobacterial common antigen biosynthesis: 1, 1
- Quinone Biosynthesis: 1, 2
- pyruvate fermentation to hexanol (engineered): 1, 7
- Synthesis and degradation of ketone bodies: 1, 1
- Central Metabolism: 1, 2
- Carbon fixation pathways in prokaryotes: 1, 6
- superpathway of cytosolic glycolysis (plants), pyruvate dehydrogenase and TCA cycle: 1, 1
- Channel-type facilitator: 1, 2
- Styrene degradation: 1, 2
- trehalose biosynthesis I: 1, 2
- Inositol Metabolism: 1, 1
- Nucleotide Metabolism: 1, 2
- arsenic detoxification (mammals): 1, 1
- superpathway of histidine, purine, and pyrimidine biosynthesis: 1, 1
- Respiration: 1, 1
- sedoheptulose bisphosphate bypass: 1, 1
- Alternate Carbon: 1, 1
- pentose phosphate pathway (oxidative branch) I: 1, 1
- Fatty acid activation: 1, 24
- D-arabinose degradation II: 1, 0
- L-lysine biosynthesis I: 1, 0
- Fatty acid synthesis: 1, 0

Biomass reaction GramNegativeBiomass auto biomass: 35.5403 H2O + 40.1102 ATP + 0.00309647 NAD + 0.00309647 NADP + 0.00309647 CoA + 0.00309647 FAD + 0.00309647 Pyridoxal phosphate + 0.00309647 S-Adenosyl-L-methionine + 0.219088 L-Glutamate + 0.00309647 Heme + 0.00309647 Mn2+ + 0.50987 Glycine + 0.00309647 Zn2+ + 0.427934 L-Alanine + 0.135407 GTP + 0.285438 L-Lysine + 0.200831 L-Aspartate + 0.00309647 GSH + 0.00309647 Sulfate + 0.246697 L-Arginine + 0.0841036 CTP + 0.219088 L-Glutamine + 0.179456 L-Serine + 0.00309647 TPP + 0.00309647 Cu2+ + 0.127801 L-Methionine + 0.0908319 UTP + 0.00309647 Ca2+ + 0.0472019 L-Tryptophan + 0.154519 L-Phenylalanine + 0.120677 L-Tyrosine + 0.0761465 L-Cysteine + 0.00309647 Tetrahydrofolate + 0.00309647 Cl- + 0.375389 L-Leucine + 0.00842481 dATP + 0.00309647 Putrescine + 0.0792636 L-Histidine + 0.184355 L-Proline + 0.200831 L-Asparagine + 0.00309647 Co2+ + 0.352233 L-Valine + 0.211073 L-Threonine + 0.00309647 Calomide + 0.00309647 10-Formyltetrahydrofolate + 0.00309647 K+ + 0.00309647 Riboflavin + 0.0236087 dGTP + 0.00309647 Mg + 0.00309647 Spermidine + 0.241799 L-Isoleucine + 0.00309647 5-Methyltetrahydrofolate + 0.0236087 dCTP + 0.00842481 TTP + 0.00309647 Siroheme + 0.0250106 Bactoprenyl diphosphate + 0.00309647 Fe2+ + 0.00309647 fe3 + 0.00309647 ACP + 0.00309647 2-Demethylmenaquinone 8 + 0.0250106 core oligosaccharide lipid A + 0.00309647 Menaquinone 8 + 0.010648 phosphatidylethanolamine dioctadecanoyl + 0.010648 Phosphatidylglycerol dioctadecanoyl + 0.00309647 Ubiquinone-8 + 0.0250106 Peptidoglycan polymer (n subunits) + 0.010648 Diisoheptadecanoylphosphatidylethanolamine + 0.010648 Dianteisoheptadecanoylphosphatidylethanolamine + 0.010648 Diisoheptadecanoylphosphatidylglycerol + 0.010648 Dianteisoheptadecanoylphosphatidylglycerol + 0.010648 Stearoylcardiolipin (B. subtilis) + 0.010648 Isoheptadecanoylcardiolipin (B. subtilis) + 0.010648 Anteisoheptadecanoylcardiolipin (B. subtilis) + Protein biosynthesis + DNA replication + RNA transcription => 40 ADP + 39.9969 Phosphate + 0.484585 PPi + 40 H+ + 0.00309647 Dimethylbenzimidazole + 0.00309647 Cobinamide + Biomass + 0.00309647 apo-ACP + 0.0250106 Peptidoglycan polymer (n-1 subunits)